di-trans,poly-cis-undecaprenyl phosphate biosynthesis in an organism or community that the file does not name
Subsystem of CG (cumbof/muODE), a genome-scale metabolic model of an organism or community that the file does not name. It holds 10 reactions and 2 genes.

reaction | equation | compartment | EC | gene rule | PMID
rxn04308_c0: (2E,6E)-farnesyl-diphosphate:isopentenyl-diphosphate cistransferase (adding 8 isopentenyl units) | 7 Isopentenyldiphosphate + trans,trans,cis-Geranylgeranyl diphosphate -> 7 PPi + 7 H+ + Bactoprenyl diphosphate | cytosol | 2.5.1.31 | CP102272_1_2958 | -
rxn03901_c0: Undecaprenyl-diphosphate phosphohydrolase | H2O + Bactoprenyl diphosphate -> Phosphate + 2 H+ + Undecaprenylphosphate | cytosol | 3.6.1.27 | CP102272_1_1721 | -
rxn09345_c0: Undecaprenyl diphosphate synthase | 8 Isopentenyldiphosphate + Farnesyldiphosphate -> 8 PPi + 8 H+ + Bactoprenyl diphosphate | cytosol | 2.5.1.31 | CP102272_1_2958 | -
rxn33834_c0: trans,trans,cis-geranylgeranyl-diphosphate:isopentenyl-diphosphate | H+ + Isopentenyldiphosphate + trans,trans,cis-Geranylgeranyl diphosphate -> PPi + ditrans,dicis-Pentaprenyl diphosphate | cytosol | 2.5.1.31 | CP102272_1_2958 | -
rxn33576_c0: ditrans,dicis-pentaprenyl-diphosphate:isopentenyl-diphosphate | Isopentenyldiphosphate + ditrans,dicis-Pentaprenyl diphosphate -> PPi + H+ + ditrans,tricis-Hexaprenyl diphosphate | cytosol | 2.5.1.31 | CP102272_1_2958 | -
rxn33320_c0: ditrans,tricis-hexaprenyl-diphosphate:isopentenyl-diphosphate | Isopentenyldiphosphate + ditrans,tricis-Hexaprenyl diphosphate -> PPi + H+ + ditrans,tetracis-Heptaprenyl diphosphate | cytosol | 2.5.1.31 | CP102272_1_2958 | -
rxn33047_c0: ditrans,tetracis-heptaprenyl-diphosphate:isopentenyl-diphosphate | Isopentenyldiphosphate + ditrans,tetracis-Heptaprenyl diphosphate -> PPi + H+ + ditrans,pentacis-Octaprenyl diphosphate | cytosol | 2.5.1.31 | CP102272_1_2958 | -
rxn32808_c0: ditrans,pentacis-octaprenyl-diphosphate:isopentenyl-diphosphate | Isopentenyldiphosphate + ditrans,pentacis-Octaprenyl diphosphate -> PPi + H+ + ditrans,hexacis-Nonaprenyl diphosphate | cytosol | 2.5.1.31 | CP102272_1_2958 | -
rxn32623_c0: ditrans,hexacis-nonaprenyl-diphosphate:isopentenyl-diphosphate | Isopentenyldiphosphate + ditrans,hexacis-Nonaprenyl diphosphate -> PPi + 3 H+ + all trans Decaprenyl diphosphate | cytosol | 2.5.1.31 | CP102272_1_2958 | -
rxn33674_c0: Di-trans-poly-cis-decaprenylcistransferase | Isopentenyldiphosphate + all trans Decaprenyl diphosphate -> PPi + H+ + Bactoprenyl diphosphate | cytosol | 2.5.1.31 | CP102272_1_2958 | -